Reactions with no subsystem in an organism or community that the file does not name (part 1 of 3)
Subsystem of Model Exported from COBRA Toolbox (duartetorreserick/Genome-scale_metabolic_reconstruction), a genome-scale metabolic model of an organism or community that the file does not name. It holds 311 reactions and 411 genes.

reaction | equation | compartment | EC | gene rule | PMID
RXN-17121 | a [protein]-L-arginine + 2 S-adenosyl-L-methionine => a [protein]-Nomega,Nomega-dimethyl-L-arginine + 2 S-adenosyl-L-homocysteine + 2 H+ | cytosol | 2.1.1.319 | G_PHVUL.002G105300 or G_PHVUL.004G172200 or G_PHVUL.005G024700 or G_PHVUL.009G198900 or G_PHVUL.009G099900 or G_PHVUL.009G248200 or G_PHVUL.003G001000 or G_PHVUL.003G105500 | -
RXN-16889 | a [protein]-L-arginine + S-adenosyl-L-methionine <=> S-adenosyl-L-homocysteine + H+ + a [protein]-Nomega-methyl-L-arginine | cytosol | 2.1.1.321 | G_PHVUL.011G027550 or G_PHVUL.006G006200 or G_PHVUL.003G105500 or G_PHVUL.003G001000 or G_PHVUL.009G248200 or G_PHVUL.009G099900 or G_PHVUL.009G198900 or G_PHVUL.005G024700 or G_PHVUL.004G172200 or G_PHVUL.002G105300 | -
RXN-16892 | S-adenosyl-L-methionine + a [protein]-Nomega-methyl-L-arginine <=> S-adenosyl-L-homocysteine + H+ + a [protein]-Nomega,N'omega-dimethyl-L-arginine | cytosol | - | G_PHVUL.009G099900 or G_PHVUL.011G027550 or G_PHVUL.006G006200 | -
RXN-16891 | S-adenosyl-L-methionine + a [protein]-Nomega-methyl-L-arginine <=> a [protein]-Nomega,Nomega-dimethyl-L-arginine + S-adenosyl-L-homocysteine + H+ | cytosol | - | G_PHVUL.003G105500 or G_PHVUL.003G001000 or G_PHVUL.009G248200 or G_PHVUL.009G099900 or G_PHVUL.009G198900 or G_PHVUL.005G024700 or G_PHVUL.004G172200 or G_PHVUL.002G105300 | -
RXN-13183: L-galactonolactone dehydrogenase | L-galactono-1,4-lactone + 4 an oxidized c-type cytochrome <=> 4 H+ + 4 a reduced c-type cytochrome + L-dehydro-ascorbate | cytosol | 1.3.2.3 | G_PHVUL.007G247900 | -
RXN-13183-CPD-330/Cytochromes-C554-Ox//L-DEHYDRO-ASCORBATE/Cytochromes-C554-Red/PROTON.77. | L-galactono-1,4-lactone + 4 an oxidized cytochrome c554 <=> 4 H+ + L-dehydro-ascorbate + 4 a reduced cytochrome c554 | cytosol | - | G_PHVUL.007G247900 | -
D-LACTATE-DEHYDROGENASE-CYTOCHROME-RXN-D-LACTATE/Cytochromes-C554-Ox//PYRUVATE/Cytochromes-C554-Red/PROTON.68. | 2 an oxidized cytochrome c554 + (R)-lactate <=> 2 H+ + pyruvate + 2 a reduced cytochrome c554 | cytosol | - | G_PHVUL.001G199000 | -
D-LACTATE-DEHYDROGENASE-CYTOCHROME-RXN-D-LACTATE/Oxidized-CycA1-cytochromes//PYRUVATE/Reduced-CycA1-cytochromes/PROTON.80. | (R)-lactate + 2 an oxidized CycA1 cytochrome <=> 2 H+ + pyruvate + 2 a reduced CycA1 cytochrome | cytosol | - | G_PHVUL.001G199000 | -
ORNITHINE--OXO-ACID-AMINOTRANSFERASE-RXN-L-ORNITHINE/PYRUVATE//L-ALPHA-ALANINE/L-GLUTAMATE_GAMMA-SEMIALDEHYDE.69. | pyruvate + L-ornithine <=> L-glutamate-5-semialdehyde + L-alanine | cytosol | - | G_PHVUL.002G180400 | -
ORNITHINE--OXO-ACID-AMINOTRANSFERASE-RXN-L-ORNITHINE/2-KETO-6-AMINO-CAPROATE//LYS/L-GLUTAMATE_GAMMA-SEMIALDEHYDE.72. | L-ornithine + 6-amino-2-oxohexanoate <=> L-glutamate-5-semialdehyde + L-lysine | cytosol | - | G_PHVUL.002G180400 | -
ORNITHINE--OXO-ACID-AMINOTRANSFERASE-RXN-L-ORNITHINE/CPD-479//MET/L-GLUTAMATE_GAMMA-SEMIALDEHYDE.56. | L-ornithine + 4-(methylsulfanyl)-2-oxobutanoate <=> L-glutamate-5-semialdehyde + L-methionine | cytosol | - | G_PHVUL.002G180400 | -
ORNITHINE--OXO-ACID-AMINOTRANSFERASE-RXN-L-ORNITHINE/PHENYL-PYRUVATE//PHE/L-GLUTAMATE_GAMMA-SEMIALDEHYDE.64. | L-ornithine + 3-phenyl-2-oxopropanoate <=> L-glutamate-5-semialdehyde + L-phenylalanine | cytosol | - | G_PHVUL.002G180400 | -
ORNITHINE--OXO-ACID-AMINOTRANSFERASE-RXN-L-ORNITHINE/2-KETOGLUTARATE//GLT/L-GLUTAMATE_GAMMA-SEMIALDEHYDE.64. | 2-oxoglutarate + L-ornithine <=> L-glutamate + L-glutamate-5-semialdehyde | cytosol | - | G_PHVUL.002G180400 | -
RXN-12878 | H2O + L-glutamate + 2 an oxidized ferredoxin [iron-sulfur] cluster <=> 2 H+ + ammonium + 2-oxoglutarate + 2 a reduced ferredoxin [iron-sulfur] cluster | cytosol | - | G_PHVUL.001G123900 | -
RXN-16837 | H+ + NADH + 2 NADP+ + 2 a reduced ferredoxin [iron-sulfur] cluster <=> NAD+ + 2 NADPH + 2 an oxidized ferredoxin [iron-sulfur] cluster | cytosol | 1.6.1.4 | G_PHVUL.003G072700 | -
RXN-9944 | 2 H+ + 2 a reduced ferredoxin [iron-sulfur] cluster + an oxidized thioredoxin => 2 an oxidized ferredoxin [iron-sulfur] cluster + a reduced thioredoxin | cytosol | 1.8.7.2 | G_PHVUL.004G020500 or G_PHVUL.004G000400 | -
_1.8.4.14-RXN: 1.8.4.14-RXN | H2O + L-methionine + an oxidized thioredoxin <=> L-methionine-(R)-S-oxide + a reduced thioredoxin | cytosol | 1.8.4.14 | G_PHVUL.011G173000 | -
RXN-13193: zeaxanthin epoxidase | 4 H+ + 2 oxygen + 4 a reduced ferredoxin [iron-sulfur] cluster + zeaxanthin => 2 H2O + violaxanthin + 4 an oxidized ferredoxin [iron-sulfur] cluster | cytosol | 1.14.15.21 | G_PHVUL.002G018700 or G_PHVUL.L004437 or G_PHVUL.011G214600 or G_PHVUL.003G243800 | -
RXN-13185: violaxanthin de-epoxidase | 2 H+ + violaxanthin + 2 L-ascorbate <=> 2 H2O + 2 L-dehydro-ascorbate + zeaxanthin | cytosol | 1.23.5.1 | G_PHVUL.002G265800 or G_PHVUL.006G108200 | -
RXN-13183-CPD-330/Oxidized-cytochromes-C4//L-DEHYDRO-ASCORBATE/Reduced-cytochromes-C4/PROTON.83. | L-galactono-1,4-lactone + 4 an oxidized cytochrome c4 <=> 4 H+ + L-dehydro-ascorbate + 4 a reduced cytochrome c4 | cytosol | - | G_PHVUL.007G247900 | -
RXN-13183-CPD-330/Oxidized-CycA1-cytochromes//L-DEHYDRO-ASCORBATE/Reduced-CycA1-cytochromes/PROTON.89. | L-galactono-1,4-lactone + 4 an oxidized CycA1 cytochrome <=> 4 H+ + L-dehydro-ascorbate + 4 a reduced CycA1 cytochrome | cytosol | - | G_PHVUL.007G247900 | -
D-LACTATE-DEHYDROGENASE-CYTOCHROME-RXN-D-LACTATE/Oxidized-cytochromes-C4//PYRUVATE/Reduced-cytochromes-C4/PROTON.74. | (R)-lactate + 2 an oxidized cytochrome c4 <=> 2 H+ + pyruvate + 2 a reduced cytochrome c4 | cytosol | - | G_PHVUL.001G199000 | -
_2OXOGLUTDECARB-RXN: 2OXOGLUTDECARB-RXN | H+ + 2-oxoglutarate + a [2-oxoglutarate dehydrogenase E2 protein] N6-lipoyl-L-lysine => CO2 + a [2-oxoglutarate dehydrogenase E2 protein] N6-S-succinyldihydrolipoyl-L-lysine | cytosol | 1.2.4.2 | G_PHVUL.008G014400 or G_PHVUL.007G011400 | -
Biomass | 7.69693 L-phenylalanine + 2.69447 ATP + 9.24497 L-valine + 1420.46 H2O + 55.6881 beta-D-fructofuranose + 10.4071 succinate + 44.967 beta-D-glucopyranose + 85.753 L-glutamate + 10.904 stearate + 3.27096 L-aspartate + 1059.91 L-asparagine + 21.0336 myo-inositol + 1400 N-methylethanolamine phosphate + 9.24734 citrate + 2.69447 GTP + 16.4207 (S)-malate + 9.28434 L-serine + 12.8692 glycine + 66.5721 linoleate + 19.0645 oleate + 22.7417 palmitate + 2.88841 L-proline + 80.2328 sucrose + 56.8168 GDP-beta-L-galactose + 4.5836 L-threonine + 2.67899 L-isoleucine + 5.73563 5-oxo-L-proline + 2.69447 L-glutamine => 774.167 H+ + 32.4465 diphosphate + 56.8168 GDP | cytosol | - | - | -
ORNITHINE--OXO-ACID-AMINOTRANSFERASE-RXN-L-ORNITHINE/2-KETO-ISOVALERATE//VAL/L-GLUTAMATE_GAMMA-SEMIALDEHYDE.67. | L-ornithine + 3-methyl-2-oxobutanoate <=> L-glutamate-5-semialdehyde + L-valine | cytosol | - | G_PHVUL.002G180400 | -
ORNITHINE--OXO-ACID-AMINOTRANSFERASE-RXN-L-ORNITHINE/2-KETO-GLUTARAMATE//GLN/L-GLUTAMATE_GAMMA-SEMIALDEHYDE.67. | L-ornithine + 2-oxoglutaramate <=> L-glutamate-5-semialdehyde + L-glutamine | cytosol | - | G_PHVUL.002G180400 | -
ORNITHINE--OXO-ACID-AMINOTRANSFERASE-RXN-L-ORNITHINE/P-HYDROXY-PHENYLPYRUVATE//TYR/L-GLUTAMATE_GAMMA-SEMIALDEHYDE.73. | L-ornithine + 3-(4-hydroxyphenyl)pyruvate <=> L-tyrosine + L-glutamate-5-semialdehyde | cytosol | - | G_PHVUL.002G180400 | -
ORNITHINE--OXO-ACID-AMINOTRANSFERASE-RXN-L-ORNITHINE/GLYOX//GLY/L-GLUTAMATE_GAMMA-SEMIALDEHYDE.54. | L-ornithine + glyoxylate <=> L-glutamate-5-semialdehyde + glycine | cytosol | - | G_PHVUL.002G180400 | -
RXN-13328: 4-aminobutanoate:glyoxylate aminotransferase | 4-aminobutanoate + glyoxylate <=> succinate semialdehyde + glycine | cytosol | 2.6.1.96 | G_PHVUL.011G024300 | -
RXN0-7188 | L-methionine + hydrogen peroxide => H2O + L-methionine-(R)-S-oxide | cytosol | - | - | -
RXN-13197: ATP:1D-myo-inositol-1,4,5-trisphosphate 3,6-phosphotransferase | 2 ATP + D-myo-inositol (1,4,5)-trisphosphate <=> 2 H+ + 2 ADP + D-myo-inositol 1,3,4,5,6-pentakisphosphate | cytosol | 2.7.1.151 | G_PHVUL.011G214900 | -
RXN-14014-DELTA1-PIPERIDEINE-2-6-DICARBOXYLATE/NAD/WATER//CPD-14443/NADH/PROTON.70. | H+ + NADH + (2S,4S)-4-hydroxy-2,3,4,5-tetrahydrodipicolinate => H2O + NAD+ + (S)-2,3,4,5-tetrahydrodipicolinate | cytosol | - | G_PHVUL.010G108900 or G_PHVUL.007G066600 or G_PHVUL.001G003100 | -
GLUCOSE-1-PHOSPHAT-RXN-GLC-1-P/WATER//ALPHA-GLUCOSE/Pi.32. | H2O + alpha-D-glucopyranose 1-phosphate => phosphate + alpha-D-glucopyranose | cytosol | - | G_PHVUL.002G004200 or G_PHVUL.002G004300 or G_PHVUL.001G078300 or G_PHVUL.009G221900 or G_PHVUL.009G169900 or G_PHVUL.003G126200 | -
RXN-13470-CPD-14461/WATER//CPD-8097/ALPHA-GLUCOSE.40. | H2O + esculin <=> alpha-D-glucopyranose + esculetin | cytosol | - | - | -
GLUCOKIN-RXN-ALPHA-GLUCOSE/ATP//GLC-6-P/ADP/PROTON.38. | ATP + alpha-D-glucopyranose => H+ + ADP + beta-D-glucose 6-phosphate | cytosol | - | G_PHVUL.003G231300 or G_PHVUL.011G023700 or G_PHVUL.001G007000 or G_PHVUL.002G034000 | -
RXN66-526-GLC-6-P/WATER//ALPHA-GLUCOSE/Pi.32. | H2O + beta-D-glucose 6-phosphate => phosphate + alpha-D-glucopyranose | cytosol | - | G_PHVUL.002G004200 or G_PHVUL.002G004300 or G_PHVUL.001G078300 or G_PHVUL.009G221900 or G_PHVUL.009G169900 or G_PHVUL.003G126200 | -
GLUCOKIN-RXN-ALPHA-GLUCOSE/ATP//ALPHA-GLC-6-P/ADP/PROTON.44. | ATP + alpha-D-glucopyranose => H+ + ADP + alpha-D-glucose 6-phosphate | cytosol | - | G_PHVUL.003G231300 or G_PHVUL.011G023700 or G_PHVUL.001G007000 or G_PHVUL.002G034000 | -
RXN66-526-ALPHA-GLC-6-P/WATER//ALPHA-GLUCOSE/Pi.38. | H2O + alpha-D-glucose 6-phosphate => phosphate + alpha-D-glucopyranose | cytosol | - | G_PHVUL.002G004200 or G_PHVUL.002G004300 or G_PHVUL.001G078300 or G_PHVUL.009G221900 or G_PHVUL.009G169900 or G_PHVUL.003G126200 | -
RXN-9603-NDP-alpha-D-glucoses/ALPHA-GLUCOSE//TREHALOSE/Nucleoside-Diphosphates/PROTON.77. | alpha-D-glucopyranose + an NDP-alpha-D-glucose <=> H+ + a nucleoside diphosphate + alpha,alpha-trehalose | cytosol | - | G_PHVUL.009G060600 | -
RXN-6222-NDP-glucoses/BETA-D-FRUCTOSE//Nucleoside-Diphosphates/SUCROSE/PROTON.69. | beta-D-fructofuranose + a nucleoside diphosphate-glucose <=> H+ + a nucleoside diphosphate + sucrose | cytosol | - | G_PHVUL.003G127500 or G_PHVUL.009G223800 or G_PHVUL.009G250800 or G_PHVUL.008G241300 or G_PHVUL.004G142800 or G_PHVUL.001G209600 or G_PHVUL.006G087300 | -
RXN-9603-NDP-alpha-D-glucoses/GLC//TREHALOSE/Nucleoside-Diphosphates/PROTON.67. | beta-D-glucopyranose + an NDP-alpha-D-glucose <=> H+ + a nucleoside diphosphate + alpha,alpha-trehalose | cytosol | - | G_PHVUL.009G060600 | -
RXN-6222-NDP-glucoses/CPD-10723//Nucleoside-Diphosphates/SUCROSE/PROTON.63. | a nucleoside diphosphate-glucose + alpha-D-fructofuranose <=> H+ + a nucleoside diphosphate + sucrose | cytosol | - | G_PHVUL.003G127500 or G_PHVUL.009G223800 or G_PHVUL.009G250800 or G_PHVUL.008G241300 or G_PHVUL.004G142800 or G_PHVUL.001G209600 or G_PHVUL.006G087300 | -
RXN-6222-ADP-D-GLUCOSE/CPD-10723//DGDP/SUCROSE/PROTON.45. | ADP-alpha-D-glucose + alpha-D-fructofuranose <=> H+ + sucrose + dGDP | cytosol | - | G_PHVUL.003G127500 or G_PHVUL.009G223800 or G_PHVUL.009G250800 or G_PHVUL.008G241300 or G_PHVUL.004G142800 or G_PHVUL.001G209600 or G_PHVUL.006G087300 | -
RXN-6222-ADP-D-GLUCOSE/Fructofuranose//DGDP/SUCROSE/PROTON.50. | ADP-alpha-D-glucose + D-fructofuranose <=> H+ + sucrose + dGDP | cytosol | - | G_PHVUL.003G127500 or G_PHVUL.009G223800 or G_PHVUL.009G250800 or G_PHVUL.008G241300 or G_PHVUL.004G142800 or G_PHVUL.001G209600 or G_PHVUL.006G087300 | -
RXN-9603-ADP-D-GLUCOSE/Glucopyranose//TREHALOSE/DGDP/PROTON.51. | D-glucopyranose + ADP-alpha-D-glucose <=> H+ + alpha,alpha-trehalose + dGDP | cytosol | - | G_PHVUL.009G060600 | -
RXN-9603-ADP-D-GLUCOSE/GLC//TREHALOSE/DGDP/PROTON.41. | beta-D-glucopyranose + ADP-alpha-D-glucose <=> H+ + alpha,alpha-trehalose + dGDP | cytosol | - | G_PHVUL.009G060600 | -
RXN-6222-ADP-D-GLUCOSE/BETA-D-FRUCTOSE//DGDP/SUCROSE/PROTON.51. | beta-D-fructofuranose + ADP-alpha-D-glucose <=> H+ + sucrose + dGDP | cytosol | - | G_PHVUL.003G127500 or G_PHVUL.009G223800 or G_PHVUL.009G250800 or G_PHVUL.008G241300 or G_PHVUL.004G142800 or G_PHVUL.001G209600 or G_PHVUL.006G087300 | -
RXN-9603-ADP-D-GLUCOSE/ALPHA-GLUCOSE//TREHALOSE/DGDP/PROTON.51. | alpha-D-glucopyranose + ADP-alpha-D-glucose <=> H+ + alpha,alpha-trehalose + dGDP | cytosol | - | G_PHVUL.009G060600 | -
RXN-9613-CPD-12575/GLC//TREHALOSE/UDP/PROTON.36. | UDP-alpha-D-glucose + beta-D-glucopyranose <=> H+ + UDP + alpha,alpha-trehalose | cytosol | - | G_PHVUL.010G151400 | -
RXN-9613-CPD-12575/ALPHA-GLUCOSE//TREHALOSE/UDP/PROTON.46. | UDP-alpha-D-glucose + alpha-D-glucopyranose <=> H+ + UDP + alpha,alpha-trehalose | cytosol | - | G_PHVUL.010G151400 | -
_3.2.1.48-RXN-SUCROSE/WATER//BETA-D-FRUCTOSE/GLC.35.: 3.2.1.48-RXN-SUCROSE/WATER//BETA-D-FRUCTOSE/GLC.35. | H2O + sucrose => beta-D-fructofuranose + beta-D-glucopyranose | cytosol | - | G_PHVUL.007G091300 or G_PHVUL.007G203100 or G_PHVUL.001G224200 or G_PHVUL.002G266600 | -
GLUCOKIN-RXN-GLC/ATP//ALPHA-GLC-6-P/ADP/PROTON.34. | ATP + beta-D-glucopyranose => H+ + ADP + alpha-D-glucose 6-phosphate | cytosol | - | G_PHVUL.003G231300 or G_PHVUL.011G023700 or G_PHVUL.001G007000 or G_PHVUL.002G034000 | -
RXN-16998-ALPHA-GLUCOSE-16-BISPHOSPHATE/Phosphoglucomutase//ALPHA-GLC-6-P/Phosphorylated-phosphoglucomutase.98. | alpha-glucose 1,6-bisphosphate + a phosphoglucomutase <=> alpha-D-glucose 6-phosphate + a phosphorylated phosphoglucomutase | cytosol | - | G_PHVUL.007G064900 or G_PHVUL.007G094900 or G_PHVUL.002G318400 or G_PHVUL.002G096000 | -
PHOSPHOGLUCMUT-RXN-GLC-1-P//ALPHA-GLC-6-P.23. | alpha-D-glucopyranose 1-phosphate <=> alpha-D-glucose 6-phosphate | cytosol | - | G_PHVUL.002G096000 or G_PHVUL.002G318400 or G_PHVUL.007G094900 or G_PHVUL.007G064900 | -
MYO-INOSITOL-1-PHOSPHATE-SYNTHASE-RXN-ALPHA-GLC-6-P//1-L-MYO-INOSITOL-1-P.36. | alpha-D-glucose 6-phosphate => 1D-myo-inositol 3-monophosphate | cytosol | - | G_PHVUL.001G251000 or G_PHVUL.002G261700 | -
TREHALOSE6PSYN-RXN-CPD-12575/ALPHA-GLC-6-P//TREHALOSE-6P/UDP/PROTON.49. | UDP-alpha-D-glucose + alpha-D-glucose 6-phosphate <=> H+ + UDP + alpha,alpha-trehalose 6-phosphate | cytosol | - | G_PHVUL.003G016300 or G_PHVUL.003G150400 or G_PHVUL.003G053000 or G_PHVUL.003G198800 or G_PHVUL.009G180300 or G_PHVUL.005G076500 or G_PHVUL.011G170300 or G_PHVUL.011G127700 or G_PHVUL.007G031800 or G_PHVUL.002G072400 or G_PHVUL.002G243600 or G_PHVUL.002G102300 | -
TREHALOSE6PSYN-RXN-CPD-12575/GLC-6-P//TREHALOSE-6P/UDP/PROTON.43. | UDP-alpha-D-glucose + beta-D-glucose 6-phosphate <=> H+ + UDP + alpha,alpha-trehalose 6-phosphate | cytosol | - | G_PHVUL.003G016300 or G_PHVUL.003G150400 or G_PHVUL.003G053000 or G_PHVUL.003G198800 or G_PHVUL.009G180300 or G_PHVUL.005G076500 or G_PHVUL.011G170300 or G_PHVUL.011G127700 or G_PHVUL.007G031800 or G_PHVUL.002G072400 or G_PHVUL.002G243600 or G_PHVUL.002G102300 | -
RXN66-526-ALPHA-GLC-6-P/WATER//GLC/Pi.28. | H2O + alpha-D-glucose 6-phosphate => phosphate + beta-D-glucopyranose | cytosol | - | G_PHVUL.002G004200 or G_PHVUL.002G004300 or G_PHVUL.001G078300 or G_PHVUL.009G221900 or G_PHVUL.009G169900 or G_PHVUL.003G126200 | -
_1.1.99.28-RXN-CPD-15382/GLC//GLC-D-LACTONE/SORBITOL.38.: 1.1.99.28-RXN-CPD-15382/GLC//GLC-D-LACTONE/SORBITOL.38. | beta-D-glucopyranose + keto-D-fructose <=> D-glucono-1,5-lactone + D-sorbitol | cytosol | - | G_PHVUL.005G150400 | -
_1.1.99.28-RXN-CPD-15382/ALPHA-GLUCOSE//GLC-D-LACTONE/SORBITOL.48.: 1.1.99.28-RXN-CPD-15382/ALPHA-GLUCOSE//GLC-D-LACTONE/SORBITOL.48. | alpha-D-glucopyranose + keto-D-fructose <=> D-glucono-1,5-lactone + D-sorbitol | cytosol | - | G_PHVUL.005G150400 | -
AMYLOMALT-RXN-MALTOTETRAOSE/GLC//MALTOTRIOSE/CPD-15717.41. | beta-D-glucopyranose + maltotetraose <=> beta-maltose + maltotriose | cytosol | - | G_PHVUL.009G139500 or G_PHVUL.001G117700 | -
AMYLOMALT-RXN-MALTOTETRAOSE/Glucopyranose//MALTOTRIOSE/CPD-15717.51. | D-glucopyranose + maltotetraose <=> beta-maltose + maltotriose | cytosol | - | G_PHVUL.009G139500 or G_PHVUL.001G117700 | -
AMYLOMALT-RXN-MALTOTETRAOSE/ALPHA-GLUCOSE//MALTOTRIOSE/CPD-15717.51. | alpha-D-glucopyranose + maltotetraose <=> beta-maltose + maltotriose | cytosol | - | G_PHVUL.009G139500 or G_PHVUL.001G117700 | -
AMYLOMALT-RXN-MALTOTETRAOSE/GLC//MALTOTRIOSE/MALTOSE.39. | beta-D-glucopyranose + maltotetraose <=> maltotriose + maltose | cytosol | - | G_PHVUL.009G139500 or G_PHVUL.001G117700 | -
AMYLOMALT-RXN-MALTOTETRAOSE/ALPHA-GLUCOSE//MALTOTRIOSE/MALTOSE.49. | alpha-D-glucopyranose + maltotetraose <=> maltotriose + maltose | cytosol | - | G_PHVUL.009G139500 or G_PHVUL.001G117700 | -
GLUCOKIN-RXN-GLC/ATP//D-glucopyranose-6-phosphate/ADP/PROTON.48. | ATP + beta-D-glucopyranose => H+ + ADP + D-glucopyranose 6-phosphate | cytosol | - | G_PHVUL.003G231300 or G_PHVUL.011G023700 or G_PHVUL.001G007000 or G_PHVUL.002G034000 | -
RXN66-526-D-glucopyranose-6-phosphate/WATER//ALPHA-GLUCOSE/Pi.52. | H2O + D-glucopyranose 6-phosphate => phosphate + alpha-D-glucopyranose | cytosol | - | G_PHVUL.002G004200 or G_PHVUL.002G004300 or G_PHVUL.001G078300 or G_PHVUL.009G221900 or G_PHVUL.009G169900 or G_PHVUL.003G126200 | -
GLUCOKIN-RXN-ALPHA-GLUCOSE/ATP//D-glucopyranose-6-phosphate/ADP/PROTON.58. | ATP + alpha-D-glucopyranose => H+ + ADP + D-glucopyranose 6-phosphate | cytosol | - | G_PHVUL.003G231300 or G_PHVUL.011G023700 or G_PHVUL.001G007000 or G_PHVUL.002G034000 | -
RXN66-526-D-glucopyranose-6-phosphate/WATER//GLC/Pi.42. | H2O + D-glucopyranose 6-phosphate => phosphate + beta-D-glucopyranose | cytosol | - | G_PHVUL.002G004200 or G_PHVUL.002G004300 or G_PHVUL.001G078300 or G_PHVUL.009G221900 or G_PHVUL.009G169900 or G_PHVUL.003G126200 | -
GLUCOKIN-RXN-GLC/ATP//GLC-6-P/ADP/PROTON.28. | ATP + beta-D-glucopyranose => H+ + ADP + beta-D-glucose 6-phosphate | cytosol | - | G_PHVUL.003G231300 or G_PHVUL.011G023700 or G_PHVUL.001G007000 or G_PHVUL.002G034000 | -
RXN66-526-GLC-6-P/WATER//GLC/Pi.22. | H2O + beta-D-glucose 6-phosphate => phosphate + beta-D-glucopyranose | cytosol | - | G_PHVUL.002G004200 or G_PHVUL.002G004300 or G_PHVUL.001G078300 or G_PHVUL.009G221900 or G_PHVUL.009G169900 or G_PHVUL.003G126200 | -
RXN-13470-CPD-14461/WATER//CPD-8097/GLC.30. | H2O + esculin <=> beta-D-glucopyranose + esculetin | cytosol | - | - | -
PGLUCISOM-RXN-GLC-6-P//FRUCTOSE-6P.21. | beta-D-glucose 6-phosphate <=> beta-D-fructofuranose 6-phosphate | cytosol | - | G_PHVUL.009G057500 or G_PHVUL.009G143550 or G_PHVUL.008G180200 or G_PHVUL.004G023500 | -
MANNPISOM-RXN-MANNOSE-6P//FRUCTOSE-6P.24. | alpha-D-mannopyranose 6-phosphate <=> beta-D-fructofuranose 6-phosphate | cytosol | - | G_PHVUL.008G006200 | -
SORB6PDEHYDROG-RXN-D-SORBITOL-6-P/NAD//FRUCTOSE-6P/NADH/PROTON.44. | NAD+ + D-sorbitol 6-phosphate <=> H+ + NADH + beta-D-fructofuranose 6-phosphate | cytosol | - | G_PHVUL.004G122700 | -
_2.7.1.90-RXN: 2.7.1.90-RXN | diphosphate + beta-D-fructofuranose 6-phosphate => H+ + phosphate + beta-D-fructose 1,6-bisphosphate | cytosol | 2.7.1.90 | G_PHVUL.003G009600 or G_PHVUL.003G082000 or G_PHVUL.008G128600 or G_PHVUL.004G111200 or G_PHVUL.006G145300 | -
PGLUCISOM-RXN-ALPHA-GLC-6-P//FRUCTOSE-6P.27. | alpha-D-glucose 6-phosphate <=> beta-D-fructofuranose 6-phosphate | cytosol | - | G_PHVUL.009G057500 or G_PHVUL.009G143550 or G_PHVUL.008G180200 or G_PHVUL.004G023500 | -
MANNPISOM-RXN-CPD-15711//FRUCTOSE-6P.23. | beta-D-mannopyranose 6-phosphate <=> beta-D-fructofuranose 6-phosphate | cytosol | - | G_PHVUL.008G006200 | -
MYO-INOSITOL-1-PHOSPHATE-SYNTHASE-RXN-GLC-6-P//1-L-MYO-INOSITOL-1-P.30. | beta-D-glucose 6-phosphate => 1D-myo-inositol 3-monophosphate | cytosol | - | G_PHVUL.001G251000 or G_PHVUL.002G261700 | -
GLU6PDEHYDROG-RXN-GLC-6-P/NADP//D-6-P-GLUCONO-DELTA-LACTONE/NADPH/PROTON.55. | NADP+ + beta-D-glucose 6-phosphate => H+ + NADPH + 6-phospho D-glucono-1,5-lactone | cytosol | - | G_PHVUL.010G143200 or G_PHVUL.008G016900 or G_PHVUL.008G148700 or G_PHVUL.004G057000 or G_PHVUL.001G223300 | -
RXN66-526-GLC-6-P/WATER//Glucopyranose/Pi.32. | H2O + beta-D-glucose 6-phosphate => phosphate + D-glucopyranose | cytosol | - | G_PHVUL.002G004200 or G_PHVUL.002G004300 or G_PHVUL.001G078300 or G_PHVUL.009G221900 or G_PHVUL.009G169900 or G_PHVUL.003G126200 | -
GLUCOKIN-RXN-Glucopyranose/ATP//ALPHA-GLC-6-P/ADP/PROTON.44. | ATP + D-glucopyranose => H+ + ADP + alpha-D-glucose 6-phosphate | cytosol | - | G_PHVUL.003G231300 or G_PHVUL.011G023700 or G_PHVUL.001G007000 or G_PHVUL.002G034000 | -
RXN66-526-ALPHA-GLC-6-P/WATER//Glucopyranose/Pi.38. | H2O + alpha-D-glucose 6-phosphate => phosphate + D-glucopyranose | cytosol | - | G_PHVUL.002G004200 or G_PHVUL.002G004300 or G_PHVUL.001G078300 or G_PHVUL.009G221900 or G_PHVUL.009G169900 or G_PHVUL.003G126200 | -
GLUCOKIN-RXN-Glucopyranose/ATP//GLC-6-P/ADP/PROTON.38. | ATP + D-glucopyranose => H+ + ADP + beta-D-glucose 6-phosphate | cytosol | - | G_PHVUL.003G231300 or G_PHVUL.011G023700 or G_PHVUL.001G007000 or G_PHVUL.002G034000 | -
RXN-16998-ALPHA-GLUCOSE-16-BISPHOSPHATE/Phosphoglucomutase//GLC-6-P/Phosphorylated-phosphoglucomutase.92. | alpha-glucose 1,6-bisphosphate + a phosphoglucomutase <=> beta-D-glucose 6-phosphate + a phosphorylated phosphoglucomutase | cytosol | - | G_PHVUL.007G064900 or G_PHVUL.007G094900 or G_PHVUL.002G318400 or G_PHVUL.002G096000 | -
PHOSPHOGLUCMUT-RXN-GLC-1-P//GLC-6-P.17. | alpha-D-glucopyranose 1-phosphate <=> beta-D-glucose 6-phosphate | cytosol | - | G_PHVUL.002G096000 or G_PHVUL.002G318400 or G_PHVUL.007G094900 or G_PHVUL.007G064900 | -
RXN-16998 | alpha-glucose 1,6-bisphosphate + a phosphoglucomutase <=> D-glucopyranose 6-phosphate + a phosphorylated phosphoglucomutase | cytosol | - | G_PHVUL.007G064900 or G_PHVUL.007G094900 or G_PHVUL.002G318400 or G_PHVUL.002G096000 | -
RXN-16997 | alpha-D-glucopyranose 1-phosphate + a phosphorylated phosphoglucomutase <=> alpha-glucose 1,6-bisphosphate + a phosphoglucomutase | cytosol | - | G_PHVUL.007G064900 or G_PHVUL.007G094900 or G_PHVUL.002G318400 or G_PHVUL.002G096000 | -
GLU6PDEHYDROG-RXN-ALPHA-GLC-6-P/NADP//D-6-P-GLUCONO-DELTA-LACTONE/NADPH/PROTON.61. | alpha-D-glucose 6-phosphate + NADP+ => H+ + NADPH + 6-phospho D-glucono-1,5-lactone | cytosol | - | G_PHVUL.010G143200 or G_PHVUL.008G016900 or G_PHVUL.008G148700 or G_PHVUL.004G057000 or G_PHVUL.001G223300 | -
_3.2.1.48-RXN-SUCROSE/WATER//BETA-D-FRUCTOSE/ALPHA-GLUCOSE.45.: 3.2.1.48-RXN-SUCROSE/WATER//BETA-D-FRUCTOSE/ALPHA-GLUCOSE.45. | H2O + sucrose => beta-D-fructofuranose + alpha-D-glucopyranose | cytosol | - | G_PHVUL.007G091300 or G_PHVUL.007G203100 or G_PHVUL.001G224200 or G_PHVUL.002G266600 | -
RXN-4705-CPD-4563/WATER//BIOCHANIN-A/GLC/PROTON.39. | H2O + biochanin A-7-O-glucoside => H+ + beta-D-glucopyranose + biochanin-A | cytosol | - | - | -
GLUCOSE-1-PHOSPHAT-RXN-GLC-1-P/WATER//GLC/Pi.22. | H2O + alpha-D-glucopyranose 1-phosphate => phosphate + beta-D-glucopyranose | cytosol | - | G_PHVUL.002G004200 or G_PHVUL.002G004300 or G_PHVUL.001G078300 or G_PHVUL.009G221900 or G_PHVUL.009G169900 or G_PHVUL.003G126200 | -
_15-OXOPROSTAGLANDIN-13-REDUCTASE-RXN-ALPHA-HYDROXY-915-DIOXOPROSTANOATE/NAD//HYDROXY-915-DIOXOPROSTA-13-ENOATE/NADH/PROTON.86.: 15-OXOPROSTAGLANDIN-13-REDUCTASE-RXN-ALPHA-HYDROXY-915-DIOXOPROSTANOATE/NAD//HYDROXY-915-DIOXOPROSTA-13-ENOATE/NADH/PROTON.86. | NAD+ + (5Z)-(15S)-11-alpha-hydroxy-9,15-dioxoprostanoate <=> H+ + NADH + 15-dehydro-prostaglandin E2 | cytosol | - | G_PHVUL.003G295600 | -
_15-OXOPROSTAGLANDIN-13-REDUCTASE-RXN-ALPHA-HYDROXY-915-DIOXOPROSTANOATE/NADP//HYDROXY-915-DIOXOPROSTA-13-ENOATE/NADPH/PROTON.88.: 15-OXOPROSTAGLANDIN-13-REDUCTASE-RXN-ALPHA-HYDROXY-915-DIOXOPROSTANOATE/NADP//HYDROXY-915-DIOXOPROSTA-13-ENOATE/NADPH/PROTON.88. | NADP+ + (5Z)-(15S)-11-alpha-hydroxy-9,15-dioxoprostanoate <=> H+ + NADPH + 15-dehydro-prostaglandin E2 | cytosol | - | G_PHVUL.003G295600 | -
RXN-11811 | H+ + ammonia <=> ammonium | cytosol | - | - | -
RXN-17900 | ammonium + phosphoribulosylformimino-AICAR-phosphate => H+ + H2O + 5-amino-1-(5-phospho-D-ribosyl)imidazole-4-carboxamide + D-erythro-imidazole-glycerol-phosphate | cytosol | - | G_PHVUL.006G046400 | -
RXN-10454 | (-)-jasmonoyl-L-isoleucine => (+)-7-epi-jasmonoyl-L-isoleucine | cytosol | - | - | -
RXN-18484 | H2O + (+)-7-epi-jasmonoyl-L-isoleucine => L-isoleucine + (+)-7-epi-jasmonate | cytosol | 3.5.1.127 | G_PHVUL.005G161700 or G_PHVUL.009G127200 or G_PHVUL.003G055600 or G_PHVUL.010G142600 or G_PHVUL.010G142700 | -
RXN-2962-S-HYDROXYMETHYLGLUTATHIONE/NADP//CPD-548/NADPH/PROTON.54. | NADP+ + S-(hydroxymethyl)glutathione => H+ + NADPH + S-formylglutathione | cytosol | - | G_PHVUL.007G154200 or G_PHVUL.001G167100 | -
NUCLEOTIDE-PYROPHOSPHATASE-RXN-CTP/WATER//CMP/PPI/PROTON.26. | H2O + CTP <=> H+ + diphosphate + CMP | cytosol | - | G_PHVUL.003G210800 or G_PHVUL.011G014800 or G_PHVUL.004G176900 or G_PHVUL.007G236950 or G_PHVUL.002G303900 | -
ENOYL-ACP-REDUCT-NADPH-RXN-Stearoyl-ACPs/NADP//NADPH/Octadec-2-enoyl-ACPs/PROTON.54. | H+ + a (2E)-octadec-2-enoyl-[acp] + NADPH => NADP+ + a stearoyl-[acp] | cytosol | - | G_PHVUL.L001386 | -
ESTRADIOL-17-BETA-DEHYDROGENASE-RXN-CPD-352/NADP//ESTRONE/NADPH/PROTON.35. | NADP+ + 17beta-estradiol <=> H+ + NADPH + estrone | cytosol | - | G_PHVUL.002G285200 or G_PHVUL.002G285000 or G_PHVUL.002G285100 | -
ESTRADIOL-17-BETA-DEHYDROGENASE-RXN-CPD-352/NAD//ESTRONE/NADH/PROTON.33. | NAD+ + 17beta-estradiol <=> H+ + NADH + estrone | cytosol | - | G_PHVUL.002G285200 or G_PHVUL.002G285000 or G_PHVUL.002G285100 | -
NUCLEOTIDE-PYROPHOSPHATASE-RXN-UTP/WATER//UMP/PPI/PROTON.26. | H2O + UTP <=> H+ + diphosphate + UMP | cytosol | - | G_PHVUL.003G210800 or G_PHVUL.011G014800 or G_PHVUL.004G176900 or G_PHVUL.007G236950 or G_PHVUL.002G303900 | -
_5-NUCLEOTID-RXN-UMP/WATER//URIDINE/Pi.22.: 5-NUCLEOTID-RXN-UMP/WATER//URIDINE/Pi.22. | H2O + UMP => phosphate + uridine | cytosol | - | G_PHVUL.010G137700 or G_PHVUL.003G059600 or G_PHVUL.003G152500 or G_PHVUL.003G122300 or G_PHVUL.009G220400 or G_PHVUL.009G231200 or G_PHVUL.009G058000 or G_PHVUL.005G157500 or G_PHVUL.008G089100 or G_PHVUL.007G056000 or G_PHVUL.007G137100 or G_PHVUL.002G045800 | -
RXNQT-4150 | H2O + UMP => phosphate + uridine | cytosol | 3.1.3.5 | G_PHVUL.002G045800 or G_PHVUL.007G137100 or G_PHVUL.007G056000 or G_PHVUL.008G089100 or G_PHVUL.005G157500 or G_PHVUL.009G058000 or G_PHVUL.009G231200 or G_PHVUL.009G220400 or G_PHVUL.003G122300 or G_PHVUL.003G152500 or G_PHVUL.003G059600 or G_PHVUL.010G137700 | -
GLYCEROL-1-PHOSPHATASE-RXN-GLYCEROL-3P/WATER//GLYCEROL/Pi.31. | H2O + sn-glycerol 3-phosphate => phosphate + glycerol | cytosol | - | G_PHVUL.003G145800 or G_PHVUL.003G145700 | -
RXN-15510 | 2-phospho-D-glycerate + a [protein]-Npi-phospho-L-histidine <=> 2,3-diphospho-D-glycerate + a [protein]-L-histidine | cytosol | - | G_PHVUL.009G029000 or G_PHVUL.008G171600 or G_PHVUL.004G070300 or G_PHVUL.007G182800 or G_PHVUL.002G261600 | -
RXN-14024-DATP/WATER//DAMP/Pi/PROTON.27. | 2 H2O + dATP => 2 H+ + 2 phosphate + dAMP | cytosol | - | G_PHVUL.002G120700 or G_PHVUL.002G084900 or G_PHVUL.006G017211 or G_PHVUL.001G096900 or G_PHVUL.001G100100 or G_PHVUL.001G099900 or G_PHVUL.004G077550 or G_PHVUL.003G279000 or G_PHVUL.003G202500 | -
NUCLEOTIDE-PYROPHOSPHATASE-RXN-DATP/WATER//DAMP/PPI/PROTON.28. | H2O + dATP <=> H+ + diphosphate + dAMP | cytosol | - | G_PHVUL.003G210800 or G_PHVUL.011G014800 or G_PHVUL.004G176900 or G_PHVUL.007G236950 or G_PHVUL.002G303900 | -
RXN-17753 | carbamoyl phosphate => H+ + phosphate + cyanate | cytosol | - | - | -
RXN-12893: Cyanate aminohydrolase | 3 H+ + hydrogencarbonate + cyanate => 2 CO2 + ammonium | cytosol | 4.2.1.104 | G_PHVUL.007G275000 | -
RXN-11469-CPD-7727/WATER//CPD-693/GLC/PROTON.35. | H2O + beta-D-glucopyranosyl abscisate => H+ + beta-D-glucopyranose + 2-cis-abscisate | cytosol | - | - | -
RXN-13748: (2E,6E)-farnesol:NAD+ 1-oxidoreductase | NAD+ + (2E,6E)-farnesol <=> H+ + NADH + (2E,6E)-farnesal | cytosol | 1.1.1.354 | G_PHVUL.009G064000 or G_PHVUL.011G038600 or G_PHVUL.006G222201 or G_PHVUL.001G167100 or G_PHVUL.001G067300 or G_PHVUL.001G064000 or G_PHVUL.007G154200 or G_PHVUL.004G136700 or G_PHVUL.008G207900 or G_PHVUL.008G207800 or G_PHVUL.008G207700 or G_PHVUL.008G104700 or G_PHVUL.L002337 or G_PHVUL.011G018000 or G_PHVUL.009G134700 or G_PHVUL.009G149500 | -
THIOESTER-RXN-PROPIONYL-COA/WATER//PROPIONATE/CO-A/PROTON.44. | H2O + propanoyl-CoA => H+ + CoA + propanoate | cytosol | - | G_PHVUL.008G050200 or G_PHVUL.008G065700 or G_PHVUL.008G073300 or G_PHVUL.008G263600 or G_PHVUL.009G160000 or G_PHVUL.003G058900 or G_PHVUL.010G148100 or G_PHVUL.010G093700 or G_PHVUL.010G098200 | -
RXN-14014-DELTA1-PIPERIDEINE-2-6-DICARBOXYLATE/NADP/WATER//CPD-14443/NADPH/PROTON.72. | H+ + (2S,4S)-4-hydroxy-2,3,4,5-tetrahydrodipicolinate + NADPH => H2O + (S)-2,3,4,5-tetrahydrodipicolinate + NADP+ | cytosol | - | G_PHVUL.010G108900 or G_PHVUL.007G066600 or G_PHVUL.001G003100 | -
ACYL-COA-HYDROLASE-RXN-CPD-17624/WATER//OCTADEC-9-ENE-118-DIOIC-ACID/CO-A/PROTON.58. | H2O + omega-carboxy-(9Z)-octadec-9-enoyl-CoA => H+ + CoA + alpha,omega-9Z-octadecenedioate | cytosol | - | G_PHVUL.010G098200 or G_PHVUL.010G093700 or G_PHVUL.010G148100 or G_PHVUL.003G058900 or G_PHVUL.009G160000 or G_PHVUL.008G263600 or G_PHVUL.008G073300 or G_PHVUL.008G065700 or G_PHVUL.008G050200 | -
RXN-18194 | a 2-[(omega-methylsulfanyl)alkyl]malate <=> H2O + a 2-[(omega-methylsulfanyl)alkyl]maleate | cytosol | - | G_PHVUL.010G153800 or G_PHVUL.007G232000 | -
RXN-18195 | H2O + a 2-[(omega-methylsulfanyl)alkyl]maleate <=> a 3-[(omega-methylsulfanyl)alkyl]malate | cytosol | - | G_PHVUL.010G153800 or G_PHVUL.007G232000 | -
RXN-18196 | a 2-[(omega-methylsulfanyl)alkyl]malate <=> a 3-[(omega-methylsulfanyl)alkyl]malate | cytosol | 4.2.1.170 | G_PHVUL.007G232000 or G_PHVUL.010G153800 | -
RXN-8001: L-Histidinol:NAD+ oxidoreductase | H2O + 2 NAD+ + histidinol => 3 H+ + 2 NADH + L-histidine | cytosol | 1.1.1.23 | G_PHVUL.002G198300 or G_PHVUL.006G126900 | -
RXN66-18-CPD-8613/NADP//CPD-8614/CARBON-DIOXIDE/NADPH.45. | NADP+ + 4alpha-carboxy-4beta-methyl-5alpha-cholesta-8-en-3beta-ol <=> NADPH + CO2 + 4alpha-methyl-5alpha-cholesta-8-en-3-one | cytosol | - | G_PHVUL.001G000700 or G_PHVUL.011G053200 or G_PHVUL.009G084200 | -
RXN66-18-CPD-8613/NAD//CPD-8614/CARBON-DIOXIDE/NADH.43. | NAD+ + 4alpha-carboxy-4beta-methyl-5alpha-cholesta-8-en-3beta-ol <=> NADH + CO2 + 4alpha-methyl-5alpha-cholesta-8-en-3-one | cytosol | - | G_PHVUL.001G000700 or G_PHVUL.011G053200 or G_PHVUL.009G084200 | -
DIHYDROFOLATEREDUCT-RXN-THF/NADP//DIHYDROFOLATE/NADPH/PROTON.37. | H+ + NADPH + 7,8-dihydrofolate monoglutamate => NADP+ + 5,6,7,8-tetrahydrofolate | cytosol | - | G_PHVUL.009G022100 or G_PHVUL.011G043000 or G_PHVUL.008G178800 or G_PHVUL.001G102300 | -
ACYL-COA-HYDROLASE-RXN-CPD-17621/WATER//16-HYDROXYPALMITATE/CO-A/PROTON.49. | H2O + 16-hydroxypalmitoyl-CoA => H+ + CoA + 16-hydroxypalmitate | cytosol | - | G_PHVUL.010G098200 or G_PHVUL.010G093700 or G_PHVUL.010G148100 or G_PHVUL.003G058900 or G_PHVUL.009G160000 or G_PHVUL.008G263600 or G_PHVUL.008G073300 or G_PHVUL.008G065700 or G_PHVUL.008G050200 | -
RXN-12078-GALACTITOL/NADP//ALPHA-D-GALACTOSE/NADPH/PROTON.48. | NADP+ + galactitol <=> H+ + NADPH + alpha-D-galactopyranose | cytosol | - | G_PHVUL.010G016600 or G_PHVUL.010G016900 or G_PHVUL.010G017000 or G_PHVUL.010G017400 or G_PHVUL.010G016700 or G_PHVUL.010G017200 or G_PHVUL.010G017300 or G_PHVUL.010G016800 or G_PHVUL.010G017100 or G_PHVUL.011G007600 or G_PHVUL.008G091300 | -
RXN-14409-CPD-15590//ALPHA-D-GALACTOSE.29. | aldehydo-D-galactose <=> alpha-D-galactopyranose | cytosol | - | - | -
RXN-14760-CPD-15643/NADP//CPD-15642/NADPH/PROTON.39. | NADP+ + UDP-N-acetyl-beta-L-pneumosamine <=> H+ + NADPH + UDP-2-acetamido-2,6-dideoxy-beta-L-lyxo-4-hexulose | cytosol | - | G_PHVUL.001G101300 | -
RXN-14760-CPD-15643/NAD//CPD-15642/NADH/PROTON.37. | NAD+ + UDP-N-acetyl-beta-L-pneumosamine <=> H+ + NADH + UDP-2-acetamido-2,6-dideoxy-beta-L-lyxo-4-hexulose | cytosol | - | G_PHVUL.001G101300 | -
RXN-11356-CPD-7526/UBIQUINONE-6//CPD-7524/UBIQUINOL-30.45. | ubiquinone-6 + 9,9'-di-cis-zeta-carotene => 7,9,9'-cis-neurosporene + ubiquinol-6 | cytosol | - | G_PHVUL.007G186000 | -
RXN-11357-CPD-7524/UBIQUINONE-6//CPD-7496/UBIQUINOL-30.45. | 7,9,9'-cis-neurosporene + ubiquinone-6 => prolycopene + ubiquinol-6 | cytosol | - | G_PHVUL.007G186000 | -
RXN-12242-CPD-7526/UBIQUINONE-6//CPD-7496/UBIQUINOL-30.45. | 2 ubiquinone-6 + 9,9'-di-cis-zeta-carotene <=> prolycopene + 2 ubiquinol-6 | cytosol | - | G_PHVUL.007G186000 | -
RXNQT-1 | ADP + phosphate + glutaryl-CoA => ATP + CoA + glutarate | cytosol | 6.2.1.- | - | -
RXNQT-2 | an oxidized electron carrier + glutarate => a reduced two electron carrier + (E)-glutaconate | cytosol | 1.3.-.- | - | -
NADPH-DEHYDROGENASE-RXN: NADPH dehydrogenase | H+ + NADPH + an oxidized electron carrier <=> NADP+ + a reduced two electron carrier | cytosol | 1.6.99.1 | G_PHVUL.003G263200 or G_PHVUL.002G108000 | -
NADH-DEHYDROGENASE-RXN: DPNH diaphorase | H+ + NADH + an oxidized electron carrier <=> NAD+ + a reduced two electron carrier | cytosol | 1.6.99.3 | G_PHVUL.003G234500 or G_PHVUL.009G072400 or G_PHVUL.009G076900 or G_PHVUL.005G179400 or G_PHVUL.011G056532 or G_PHVUL.011G124215 or G_PHVUL.008G260300 or G_PHVUL.007G274700 or G_PHVUL.001G229000 or G_PHVUL.001G033900 or G_PHVUL.006G187900 or G_PHVUL.L002046 or G_PHVUL.002G286100 | -
RXNQT-3 | H2O + (E)-glutaconate => (R)-2-hydroxyglutarate | cytosol | 4.2.1.- | - | -
RXN-15029-CPD-7733/NADPH/OXYGEN-MOLECULE/PROTON//CPD-15913/NADP/WATER.60. | H+ + NADPH + oxygen + aurachin C => H2O + NADP+ + aurachin C epoxide | cytosol | - | G_PHVUL.007G016700 or G_PHVUL.001G053900 or G_PHVUL.002G000800 | -
METHYLVALERATE-RXN: 2-oxoisocaproate dehydrogenase | H+ + (S)-3-methyl-2-oxopentanoate + a [BCAA dehydrogenase E2 protein] N6-lipoyl-L-lysine <=> CO2 + an [apo BCAA dehydrogenase E2 protein] N6-S-[2-methylbutanoyl]dihydrolipoyl-L-lysine | cytosol | 1.2.4.4 | - | -
MBCOA-DHLIPOAMIDE-RXN | 2-methylbutanoyl-CoA + an [apo BCAA dehydrogenase E2 protein] N6-dihydrolipoyl-L-lysine <=> CoA + an [apo BCAA dehydrogenase E2 protein] N6-S-[2-methylbutanoyl]dihydrolipoyl-L-lysine | cytosol | 2.3.1.168 | - | -
NUCLEOSIDE-TRIPHOSPHATASE-RXN-DATP/WATER//DADP/Pi/PROTON.27. | H2O + dATP => H+ + phosphate + dADP | cytosol | - | G_PHVUL.005G092700 or G_PHVUL.002G116601 or G_PHVUL.003G202500 or G_PHVUL.003G279000 or G_PHVUL.004G077550 or G_PHVUL.001G099900 or G_PHVUL.001G100100 or G_PHVUL.001G096900 or G_PHVUL.006G017211 or G_PHVUL.002G084900 or G_PHVUL.002G120700 | -
NUCLEOSIDE-DIPHOSPHATASE-RXN-DADP/WATER//DAMP/Pi/PROTON.27. | H2O + dADP => H+ + phosphate + dAMP | cytosol | - | G_PHVUL.003G202500 or G_PHVUL.003G279000 or G_PHVUL.004G077550 or G_PHVUL.001G099900 or G_PHVUL.001G100100 or G_PHVUL.001G096900 or G_PHVUL.006G017211 or G_PHVUL.002G084900 or G_PHVUL.002G120700 | -
RXN-17127 | ATP + (R)-lipoate + a [lipoyl-carrier protein]-L-lysine => H+ + AMP + diphosphate + a [lipoyl-carrier protein]-N6-[(R)-lipoyl]-L-lysine | cytosol | 6.3.1.20 | G_PHVUL.008G037200 | -
ENOYL-ACP-REDUCT-NADPH-RXN-Arachidoyl-ACPs/NADP//NADPH/trans-delta2-arachidoyl-ACPs/PROTON.64. | H+ + NADPH + a (2E)-icos-2-enoyl-[acp] => NADP+ + an arachidoyl-[acp] | cytosol | - | G_PHVUL.L001386 | -
PYRROLINECARBREDUCT-RXN-PRO/NADP//L-DELTA1-PYRROLINE_5-CARBOXYLATE/NADPH/PROTON.56. | 2 H+ + NADPH + (S)-1-pyrroline-5-carboxylate => NADP+ + L-proline | cytosol | - | G_PHVUL.001G124300 | -
PYRROLINE-2-CARBOXYLATE-REDUCTASE-RXN-PRO/NAD//DELTA1-PYRROLINE_2-CARBOXYLATE/NADH/PROTON.52. | NAD+ + L-proline <=> 2 H+ + NADH + 1-pyrroline-2-carboxylate | cytosol | - | G_PHVUL.007G075300 | -
PYRROLINE-2-CARBOXYLATE-REDUCTASE-RXN-PRO/NADP//DELTA1-PYRROLINE_2-CARBOXYLATE/NADPH/PROTON.54. | NADP+ + L-proline <=> 2 H+ + NADPH + 1-pyrroline-2-carboxylate | cytosol | - | G_PHVUL.007G075300 | -
RXN-7763-CPD-7025/CTP//PHYTYL-PYROPHOSPHATE/CDP.39. | CTP + phytyl monophosphate => phytyl diphosphate + CDP | cytosol | - | - | -
RXN-13398 | 2 H+ + 2 NADPH + 2 oxygen + chlorophyllide a => 3 H2O + 2 NADP+ + chlorophyllide b | cytosol | 1.14.13.122 | G_PHVUL.008G167850 or G_PHVUL.008G161000 or G_PHVUL.L001769 | -
RXN-14409-CPD-15590//GALACTOSE.21. | aldehydo-D-galactose <=> beta-D-galactopyranose | cytosol | - | - | -
RXN-12078-GALACTITOL/NADP//GALACTOSE/NADPH/PROTON.40. | NADP+ + galactitol <=> H+ + NADPH + beta-D-galactopyranose | cytosol | - | G_PHVUL.010G016600 or G_PHVUL.010G016900 or G_PHVUL.010G017000 or G_PHVUL.010G017400 or G_PHVUL.010G016700 or G_PHVUL.010G017200 or G_PHVUL.010G017300 or G_PHVUL.010G016800 or G_PHVUL.010G017100 or G_PHVUL.011G007600 or G_PHVUL.008G091300 | -
PYRUVATE-DECARBOXYLASE-RXN-2-OXOBUTANOATE/PROTON//CPD-665/CARBON-DIOXIDE.46. | H+ + 2-oxobutanoate => CO2 + 1-propanal | cytosol | - | G_PHVUL.010G078000 or G_PHVUL.008G095400 or G_PHVUL.006G177600 | -
RXN-4142-CPD-665/NAD/WATER//PROPIONATE/NADH/PROTON.42. | H2O + NAD+ + 1-propanal => 2 H+ + NADH + propanoate | cytosol | - | G_PHVUL.L009143 or G_PHVUL.002G275200 or G_PHVUL.001G072600 or G_PHVUL.004G018000 or G_PHVUL.011G059400 or G_PHVUL.009G226700 or G_PHVUL.009G126400 or G_PHVUL.003G258500 or G_PHVUL.003G113500 or G_PHVUL.003G199100 or G_PHVUL.003G052500 or G_PHVUL.002G314000 or G_PHVUL.002G072100 or G_PHVUL.002G314100 or G_PHVUL.004G162300 or G_PHVUL.004G162200 | -
PHOSMANMUT-RXN-MANNOSE-1P//MANNOSE-6P.23. | alpha-D-mannopyranose 6-phosphate => alpha-D-mannose 1-phosphate | cytosol | - | G_PHVUL.008G068100 or G_PHVUL.007G094900 or G_PHVUL.002G096000 | -
RXN-16302 | a [protein]-L-lysine + an [E1 ubiquitin-activating enzyme]-S-ubiquitinyl-L-cysteine <=> H+ + a [protein]-N6-monoubiquitinyl-L-lysine + an [E1 ubiquitin-activating enzyme]-L-cysteine | cytosol | 2.3.2.24 | G_PHVUL.002G183500 or G_PHVUL.002G233800 or G_PHVUL.002G320000 or G_PHVUL.006G185400 or G_PHVUL.001G193800 or G_PHVUL.007G018800 or G_PHVUL.007G270100 or G_PHVUL.011G157600 or G_PHVUL.005G072300 or G_PHVUL.003G020400 or G_PHVUL.003G115300 or G_PHVUL.003G115400 | -
RXN-7763-CPD-7025/DCTP//PHYTYL-PYROPHOSPHATE/DCDP.41. | dCTP + phytyl monophosphate => phytyl diphosphate + dCDP | cytosol | - | - | -